One subsystem of Mada85 (Talon-Jost/SynCom), a genome-scale metabolic model of an organism or community that the file does not name: 11 reactions and 11 genes.

1. Acetyl-CoA:acetyl-CoA C-acetyltransferase, EC 2.3.1.16, 2.3.1.9
   2 Acetyl-CoA <-> CoA + Acetoacetyl-CoA  (cytosol)
   Genes: gnl_DSMZ_unitig_0_quiver_consensus_118994_117825 or gnl_DSMZ_unitig_0_quiver_consensus_1453431_1452274 or gnl_DSMZ_unitig_0_quiver_consensus_1499749_1500939 or gnl_DSMZ_unitig_0_quiver_consensus_3282040_3280847 or gnl_DSMZ_unitig_0_quiver_consensus_40658_41860 or gnl_DSMZ_unitig_0_quiver_consensus_521762_522949
   KEGG R00238; MetaNetX MNXR95194

2. (R)-3-Hydroxybutanoyl-CoA:NADP+ oxidoreductase, EC 1.1.1.36
   H+ + NADPH + Acetoacetyl-CoA -> NADP + (R)-3-Hydroxybutanoyl-CoA  (cytosol)
   Genes: gnl_DSMZ_unitig_0_quiver_consensus_3280824_3278668 or gnl_DSMZ_unitig_0_quiver_consensus_41899_44052
   KEGG R01977; MetaNetX MNXR107256

3. (S)-3-Hydroxybutanoyl-CoA:NADP+ oxidoreductase, EC 1.1.1.36
   2 H+ + NADPH + Acetoacetyl-CoA -> NADP + 3-Hydroxybutanoyl-CoA  (cytosol)
   Genes: gnl_DSMZ_unitig_0_quiver_consensus_3280824_3278668 or gnl_DSMZ_unitig_0_quiver_consensus_41899_44052 or gnl_DSMZ_unitig_0_quiver_consensus_2365080_2365853
   KEGG R05576; MetaNetX MNXR109694

4. 3_Hydroxybutyryl_CoA_reductase, EC 1.1.1.36
   NAD + M_3_Hydroxybutyryl_CoA <-> 2 H+ + NADH + Acetoacetyl-CoA  (cytosol)
   Genes: gnl_DSMZ_unitig_0_quiver_consensus_3280824_3278668 or gnl_DSMZ_unitig_0_quiver_consensus_41899_44052

5. butanoyl-CoA:acetyl-CoA C-butanoyltransferase, EC 2.3.1.9, 2.3.1.16
   Acetyl-CoA + Butyryl-CoA <-> CoA + 3-Oxohexanoyl-CoA  (cytosol)
   Genes: gnl_DSMZ_unitig_0_quiver_consensus_1499749_1501008 or gnl_DSMZ_unitig_0_quiver_consensus_2292460_2293506
   KEGG R01177; MetaNetX MNXR95196

6. (3R)-3-Hydroxyacyl-CoA:NADP+ oxidoreductase, EC 1.1.1.36
   H+ + NADPH + 3-Oxohexanoyl-CoA <-> NADP + (R)-Hydroxyhexanoyl-CoA  (cytosol)
   Genes: gnl_DSMZ_unitig_0_quiver_consensus_3280824_3278668 or gnl_DSMZ_unitig_0_quiver_consensus_41899_44052

7. (3R)-3-Hydroxyacyl-CoA:NADP+ oxidoreductase, EC 1.1.1.36
   NADP + (R)-3-Hydroxyacyl-CoA <-> H+ + NADPH + 3-Oxoacyl-CoA  (cytosol)
   Genes: gnl_DSMZ_unitig_0_quiver_consensus_3280824_3278668 or gnl_DSMZ_unitig_0_quiver_consensus_41899_44052
   KEGG R01779; MetaNetX MNXR107165

8. (3R)-3-Hydroxyacyl-CoA:NADP+ oxidoreductase, EC 1.1.1.36
   H+ + NADPH + 3-Oxodecanoyl-CoA <-> NADP + (R)-Hydroxydecanoyl-CoA  (cytosol)
   Genes: gnl_DSMZ_unitig_0_quiver_consensus_3280824_3278668 or gnl_DSMZ_unitig_0_quiver_consensus_41899_44052

9. (R)-Hydroxyacyl-CoA:NADP oxidoreductase, EC 1.1.1.36
   H+ + NADPH + 3-Oxododecanoyl-CoA <-> NADP + (R)-3-Hydroxydodecanoyl-CoA  (cytosol)
   Genes: gnl_DSMZ_unitig_0_quiver_consensus_3280824_3278668 or gnl_DSMZ_unitig_0_quiver_consensus_41899_44052

10. (3R)-3-Hydroxyacyl-CoA:NADP+ oxidoreductase, EC 1.1.1.36
   H+ + NADPH + 3-Oxotetradecanoyl-CoA <-> NADP + (R)-3-hydroxytetradecanoyl-coa  (cytosol)
   Genes: gnl_DSMZ_unitig_0_quiver_consensus_3280824_3278668 or gnl_DSMZ_unitig_0_quiver_consensus_41899_44052

11. (3R)-3-Hydroxyacyl-CoA:NADP+ oxidoreductase, EC 1.1.1.36
   H+ + NADPH + 3-Oxooctanoyl-CoA <-> NADP + (R)-Hydroxyoctanoyl-CoA  (cytosol)
   Genes: gnl_DSMZ_unitig_0_quiver_consensus_3280824_3278668 or gnl_DSMZ_unitig_0_quiver_consensus_41899_44052

Subsystem: polyhydroxybutanoate biosynthesis